AGORA2 Arcobacter butzleri RM4018: Citric acid cycle
Organism: Arcobacter butzleri RM4018
13 reactions and 13 genes.

- Citrate ⇌ cis-Aconitate + H2O in the cytosol. aconitase (half-reaction A, Citrate hydro-lyase) (EC 4.2.1.3), encoded by g.1095.peg.624 or (g.1095.peg.624 and unknown gene). MetaNetX MNXR443.
- cis-Aconitate + H2O ⇌ Isocitrate in the cytosol. aconitase (half-reaction B, Isocitrate hydro-lyase) (EC 4.2.1.3), encoded by g.1095.peg.624 or (unknown gene and g.1095.peg.624). MetaNetX MNXR30609.
- Isocitrate + NADP+ → 2-Oxoglutarate + CO2 + NADPH in the cytosol. Isocitrate Dehydrogenase (NADP) (EC 1.1.1.42), encoded by 367737.6.1294_10.peg or 367737.6.1294_10.peg.
- Citrate → Acetate + Oxaloacetate in the cytosol. Citrate Lyase (EC 4.1.3.6), encoded by g.1095.peg.536 or g.1095.peg.819. Rhea 10763; KEGG R00362; MetaNetX MNXR96731.
- L-malate + NAD+ ⇌ H+ + NADH + Oxaloacetate in the cytosol. Malate Dehydrogenase (EC 1.1.1.299, 1.1.1.37), encoded by 367737.6.1295_38.peg. Rhea 21435; KEGG R00342; MetaNetX MNXR101439.
- ITP(3-) + Oxaloacetate → CO2 + IDP(3-) + Phosphoenolpyruvate in the cytosol. ITP oxaloacetate carboxy lyase adding ITP phosphoenolpyruvate forming, irreversible, encoded by g.1095.peg.1907.
- Citrate + CoA + H+ ⇌ Acetyl-CoA + H2O + Oxaloacetate in the cytosol. Oxaloacetate synthase, reversible (EC 2.3.3.1, 2.3.3.3, 4.1.3.7), encoded by 367737.6.303.peg. MetaNetX MNXR1298.
- ATP + Oxaloacetate → ADP + CO2 + Phosphoenolpyruvate in the cytosol. phosphoenolpyruvate carboxykinase (EC 4.1.1.49), encoded by 367737.6.1213_20.peg.
- FADH2 + Ubiquinone-8 ⇌ FAD + Ubiquinol-8 in the cytosol. succinate dehyrdogenase (EC 1.3.99.1), encoded by g.1095.peg.1680 and g.1095.peg.1955. MetaNetX MNXR84240.
- Fumarate + Ubiquinol-8 → Ubiquinone-8 + Succinate in the cytosol. fumarate reductase (EC 1.3.99.1), no gene assigned.
- FAD + Succinate ⇌ FADH2 + Fumarate in the cytosol. succinate dehydrogenase (EC 1.3.5.2), encoded by unknown gene and g.1095.peg.1680 and g.1095.peg.1955. MetaNetX MNXR82874.
- Fumarate + H2O ⇌ L-malate in the cytosol. Fumarase (EC 4.2.1.2), encoded by 367737.6.1878_34.peg or 367737.6.708_36.peg. Rhea 12463; KEGG R01082; MetaNetX MNXR99705.
- FAD + L-malate → FADH2 + Oxaloacetate in the cytosol. (S)-Malate:FAD oxidoreductase, irreversible, encoded by g.1095.peg.1796.